Oxford Tomato Core Model (rtsantos3/RiceMM): proline biosynthesis
Organism: an organism or community that the file does not name
5 reactions.

- 0.65 ATP + L-Glutamate + 0.15 H+ + 0.35 aATP -> 0.5 ADP + 0.5 aADP + L-GLUTAMATE-5-P_c in the cytoplasm. GLUTKIN-RXN:glutamate kinase (EC 2.7.2.11), no gene assigned.
- L-GLUTAMATE-5-P_c + NADPH + 1.3 H+ -> L-GLUTAMATE-GAMMA-SEMIALDEHYDE_c + NADP + 0.7 Pi + 0.3 aPi in the cytoplasm. GLUTSEMIALDEHYDRROG-RXN (EC 1.2.1.41), no gene assigned.
- L-GLUTAMATE-GAMMA-SEMIALDEHYDE_c <-> L-DELTA1-PYRROLINE-5-CARBOXYLATE_c in the cytoplasm. SPONTPRO-RXN, no gene assigned.
- L-DELTA1-PYRROLINE-5-CARBOXYLATE_c + NADPH + H+ -> L-Proline + NADP in the cytoplasm. PYRROLINECARBREDUCT-RXN (EC 1.5.1.2), no gene assigned.
- L-DELTA1-PYRROLINE-5-CARBOXYLATE_c + NADH + H+ -> L-Proline + NAD in the cytoplasm. PYRROLINECARBREDUCT-RXN (EC 1.5.1.2), no gene assigned.